# Histidine metabolism - Pseudomonas sp. HLS-6
KEGG pathway pshl00340
Organism: Pseudomonas sp. HLS-6
Derived from the reference map by orthology, which does not show that the pathway is active here.
Only part of this genome's gene assignments is listed here.
Class: Metabolism > Amino acid metabolism

## Reactions
Urocanate => 4-Imidazolone-5-propanoate. 4-Imidazolone-5-propanoate <=> Urocanate + H2O (R02914, EC 4.2.1.49). Catalysed by urocanate hydratase: hutU (CS390_01970).
